One subsystem of AGORA2 Stenotrophomonas maltophilia D457, a genome-scale metabolic model of Stenotrophomonas maltophilia D457, version 2.01: 38 reactions and 21 genes.

1. R07384
   CMP + 2 H+ + Plasmenylethanolamine <=> 1-Alkenyl-2-acylglycerol + CDP-ethanolamine(1-)  (cytosol)
   Genes: g.25005.CDS.156

2. Plasmenylethanolamine ethanolamine phosphohydrolase
   H2O + Plasmenylethanolamine <=> 1-Alkenyl-2-acylglycerol + O-phosphonatoethanaminium(1-)  (cytosol)
   Genes: g.25005.CDS.1859

3. Ethanolamine ammonia-lyase, EC 4.3.1.7
   Ethanolamine => Acetaldehyde + Ammonium  (cytosol)
   Genes: g.25005.CDS.2125

4. glucosamine-1-phosphate N-acetyltransferase, EC 2.3.1.157
   Acetyl-CoA + D-Glucosamine 1-phosphate => N-Acetyl-D-glucosamine 1-phosphate + CoA + H+  (cytosol)
   Genes: 1163399.5.3776_5_4.peg

5. glutamine synthetase (uaaAgld), EC 6.3.1.2
   ATP + Ammonium + Undecaprenyl-diphospho-N-acetylmuramoyl-(N-acetylglucosamine)-L-alanyl-D-glutamyl-L-lysyl-D-alanyl-D-alanine => ADP + H+ + phosphate + Undecaprenyl-diphospho-N-acetylmuramoyl-(N-acetylglucosamine)-L-alanyl-D-glutaminyl-L-lysyl-D-alanyl-D-alanine  (cytosol)
   Genes: g.25005.CDS.427

6. Hexadecanoyl(palmitoyl)-glycerol-3-phosphate O-acyltransferase
   Glycerol 3-phosphate + fa6coa,Iso-C16:0 CoA Isohexadecanoyl-CoA <=> 1-hexadecanoyl-sn-glycerol 3-phosphate + CoA  (cytosol)
   Genes: g.25005.CDS.45

7. phosphoglucosamine mutase, EC 5.4.2.10
   D-Glucosamine 1-phosphate <=> D-Glucosamine 6-phosphate  (cytosol)
   Genes: 1163399.5.3029_3.peg

8. Stearoyl-glycerol-3-phosphate O-acyltransferase
   Glycerol 3-phosphate + Stearoyl-CoA (n-C18:0CoA) => 1-octadecanoyl-sn-glycerol 3-phosphate + CoA  (cytosol)
   Genes: g.25005.CDS.45

9. Tetradecanoyl-CoA(myristoyl)-glycerol-3-phosphate O-acyltransferase
   Glycerol 3-phosphate + Tetradecanoyl-CoA (n-C14:0CoA) <=> 1-tetradecanoyl-sn-glycerol 3-phosphate + CoA  (cytosol)
   Genes: g.25005.CDS.45

10. DTDP-4-Dehydrorhamnose 3, 5-Epimerase, EC 5.1.3.13
   dTDP-4-dehydro-6-deoxy-alpha-D-glucose(2-) => dTDP-4-dehydro-6-deoxy-L-mannose(2-)  (cytosol)
   Genes: g.25005.CDS.125

11. myristoyl-lipoteichoic acid synthesis (n=24), linked, N-acetylglucosamine substituted, EC 2.7.8.-
   Myristoyllipoteichoic acid (n=24), linked, unsubstituted + 24 UDP-N-acetyl-alpha-D-glucosamine(2-) <=> 24 H+ + Myristoyllipoteichoic acid (n=24), linked, N-acetyl-D-glucosamine + 24 UDP  (cytosol)
   Genes: g.25005.CDS.1290

12. palmitoyl-lipoteichoic acid synthesis (n=24), linked, N-acetylglucosamine substituted, EC 2.7.8.-
   Palmitoyllipoteichoic acid (n=24), linked, unsubstituted + 24 UDP-N-acetyl-alpha-D-glucosamine(2-) <=> 24 H+ + Palmitoyllipoteichoic acid (n=24), linked, N-acetyl-D-glucosamine + 24 UDP  (cytosol)
   Genes: g.25005.CDS.1290

13. stearoyl-lipoteichoic acid synthesis (n=24), linked, N-acetylglucosamine substituted, EC 2.7.8.-
   Stearoyllipoteichoic acid (n=24), linked, unsubstituted + 24 UDP-N-acetyl-alpha-D-glucosamine(2-) <=> 24 H+ + Stearoyllipoteichoic acid (n=24), linked, N-acetyl-D-glucosamine + 24 UDP  (cytosol)
   Genes: g.25005.CDS.1290

14. anteisopentadecanoyl-lipoteichoic acid synthesis (n=24), linked, N-acetylglucosamine substituted, EC 2.7.8.-
   Anteisopentadecanoyllipoteichoic acid (n=24), linked, unsubstituted + 24 UDP-N-acetyl-alpha-D-glucosamine(2-) <=> Anteisopentadecanoyllipoteichoic acid (n=24), linked, N-acetyl-D-glucosamine + 24 H+ + 24 UDP  (cytosol)
   Genes: g.25005.CDS.1290

15. anteisoheptadecanoyl-lipoteichoic acid synthesis (n=24), linked, N-acetylglucosamine substituted, EC 2.7.8.-
   Anteisoheptadecanoyllipoteichoic acid (n=24), linked, unsubstituted + 24 UDP-N-acetyl-alpha-D-glucosamine(2-) <=> Anteisoheptadecanoyllipoteichoic acid (n=24), linked, N-acetyl-D-glucosamine + 24 H+ + 24 UDP  (cytosol)
   Genes: g.25005.CDS.1290

16. isotetradecanoyl-lipoteichoic acid synthesis (n=24), linked, N-acetylglucosamine substituted, EC 2.7.8.-
   Isotetradecanoyllipoteichoic acid (n=24), linked, unsubstituted + 24 UDP-N-acetyl-alpha-D-glucosamine(2-) <=> 24 H+ + Isotetradecanoyllipoteichoic acid (n=24), linked, N-acetyl-D-glucosamine + 24 UDP  (cytosol)
   Genes: g.25005.CDS.1290

17. isopentadecanoyl-lipoteichoic acid synthesis (n=24), linked, N-acetylglucosamine substituted, EC 2.7.8.-
   Isopentadecanoyllipoteichoic acid (n=24), linked, unsubstituted + 24 UDP-N-acetyl-alpha-D-glucosamine(2-) <=> 24 H+ + Isopentadecanoyllipoteichoic acid (n=24), linked, N-acetyl-D-glucosamine + 24 UDP  (cytosol)
   Genes: g.25005.CDS.1290

18. isohexadecanoyl-lipoteichoic acid synthesis (n=24), linked, N-acetylglucosamine substituted, EC 2.7.8.-
   Isohexadecanoyllipoteichoic acid (n=24), linked, unsubstituted + 24 UDP-N-acetyl-alpha-D-glucosamine(2-) <=> 24 H+ + Isohexadecanoyllipoteichoic acid (n=24), linked, N-acetyl-D-glucosamine + 24 UDP  (cytosol)
   Genes: g.25005.CDS.1290

19. isoheptadecanoyl-lipoteichoic acid synthesis (n=24), linked, N-acetylglucosamine substituted, EC 2.7.8.-
   Isoheptadecanoyllipoteichoic acid (n=24), linked, unsubstituted + 24 UDP-N-acetyl-alpha-D-glucosamine(2-) <=> 24 H+ + Isoheptadecanoyllipoteichoic acid (n=24), linked, N-acetyl-D-glucosamine + 24 UDP  (cytosol)
   Genes: g.25005.CDS.1290

20. Teichoic acid D-alanine substituted export
   Peptidoglycan polymer (n-1 subunits) + Prenol-45n teichoic acid-alanine substituted <=> glycerol teichoic acid (n=45), linked, D-ala substituted + Undecaprenyl phosphate  (cytosol)
   Genes: unknown gene and g.25005.CDS.595

21. UDP-N-acetylglucosamine:undecaprenylphosphate N-acetylglucosamine -1-phosphate transferase, EC 2.7.8.33
   UDP-N-acetyl-alpha-D-glucosamine(2-) + Undecaprenyl phosphate => UMP + Undecaprenyl diphospho N-acetyl-glucosamine  (cytosol)
   Genes: g.25005.CDS.1290

22. phospho-N-acetylmuramoyl-pentapeptide-transferase (gamma-glutamate), EC 2.7.8.13
   UDP-N-acetylmuramoyl-L-alanyl-gamma-D-glutamyl-L-lysyl-D-alanyl-D-alanine + Undecaprenyl phosphate => Undecaprenyl-diphospho-N-acetylmuramoyl-L-alanyl-gamma-D-glutamyl-L-lysyl-D-alanyl-D-alanine + UMP  (cytosol)
   Genes: g.25005.CDS.156

23. UDP-N-acetylglucosamine-N-acetylmuramyl-(pentapeptide)pyrophosphoryl-undecaprenol N-acetylglucosamine transferase, EC 2.4.1.227
   Undecaprenyl-diphospho-N-acetylmuramoyl-L-alanyl-gamma-D-glutamyl-L-lysyl-D-alanyl-D-alanine + UDP-N-acetyl-alpha-D-glucosamine(2-) => H+ + Undecaprenyl-diphospho-N-acetylmuramoyl-(N-acetylglucosamine)-L-alanyl-gamma-D-glutamyl-L-lysyl-D-alanyl-D-alanine + UDP  (cytosol)
   Genes: g.25005.CDS.734

24. glutamine synthetase (uaaGgla), EC 6.3.1.2
   ATP + Ammonium + Undecaprenyl-diphospho-N-acetylmuramoyl-(N-acetylglucosamine)-L-alanyl-gamma-D-glutamyl-L-lysyl-D-alanyl-D-alanine => ADP + H+ + phosphate + Undecaprenyl-diphospho-N-acetylmuramoyl-(N-acetylglucosamine)-L-alanyl-D-isoglutaminyl-L-lysyl-D-alanyl-D-alanine  (cytosol)
   Genes: g.25005.CDS.427

25. phospho-N-acetylmuramoyl-pentapeptide-transferase (meso-2,6-diaminopimelate), EC 2.7.8.13
   Undecaprenyl phosphate + UDP-N-acetylmuramoyl-L-alanyl-D-glutamyl-meso-2,6-diaminopimeloyl-D-alanyl-D-alanine => Undecaprenyl-diphospho-N-acetylmuramoyl-L-alanyl-D-glutamyl-meso-2,6-diaminopimeloyl-D-alanyl-D-alanine + UMP  (cytosol)
   Genes: g.25005.CDS.156

26. UDP-N-acetylglucosamine-N-acetylmuramyl-(pentapeptide)pyrophosphoryl-undecaprenol N-acetylglucosamine transferase, EC 2.4.1.227
   UDP-N-acetyl-alpha-D-glucosamine(2-) + Undecaprenyl-diphospho-N-acetylmuramoyl-L-alanyl-D-glutamyl-meso-2,6-diaminopimeloyl-D-alanyl-D-alanine => H+ + Undecaprenyl-diphospho-N-acetylmuramoyl-(N-acetylglucosamine)-L-ala-D-glu-meso-2,6-diaminopimeloyl-D-ala-D-ala + UDP  (cytosol)
   Genes: g.25005.CDS.734

27. glutamine synthetase (uaagmda), EC 6.3.1.2
   ATP + Ammonium + Undecaprenyl-diphospho-N-acetylmuramoyl-(N-acetylglucosamine)-L-ala-D-glu-meso-2,6-diaminopimeloyl-D-ala-D-ala => ADP + H+ + phosphate + Undecaprenyl-diphospho-N-acetylmuramoyl-(N-acetylglucosamine)-L-alanyl-D-glutaminyl-meso-2,6-diaminopimeloyl-D-alanyl-D-alanine  (cytosol)
   Genes: g.25005.CDS.427

28. Peptidoglycan subunit synthesis
   Peptidoglycan polymer (n-1 subunits) + H+ + Undecaprenyl-diphospho-N-acetylmuramoyl-(N-acetylglucosamine)-L-ala-D-glu-meso-2,6-diaminopimeloyl-D-ala-D-ala => Peptidoglycan polymer (n subunits) + CO2 + Undecaprenyl diphosphate  (cytosol)
   Genes: g.25005.CDS.3521 or g.25005.CDS.3729

29. undecaprenyl-diphosphatase, EC 3.6.1.27
   H2O + Undecaprenyl diphosphate => H+ + phosphate + Undecaprenyl phosphate  (cytosol)
   Genes: g.25005.CDS.268

30. Teichoic acid glucose substituted export
   Peptidoglycan polymer (n-1 subunits) + Prenol-45n teichoic acid-glucose substituted <=> glycerol teichoic acid (n=45), linked, glucose substituted + Undecaprenyl phosphate  (cytosol)
   Genes: unknown gene and g.25005.CDS.595

31. Teichoic acid unsubstituted export
   Peptidoglycan polymer (n-1 subunits) + Prenol-45n teichoic acid <=> glycerol teichoic acid (n=45), linked, unsubstituted + Undecaprenyl phosphate  (cytosol)
   Genes: g.25005.CDS.595 and unknown gene

32. UDP-N-acetylenolpyruvoylglucosamine reductase, EC 1.1.1.158
   H+ + NADPH + UDP-N-acetyl-3-O-(1-carboxyvinyl)-D-glucosamine => NADP+ + UDP-N-acetylmuramate  (cytosol)
   Genes: g.25005.CDS.1734

33. UDP-N-acetylmuramoyl-L-alanine synthetase, EC 6.3.2.8
   L-alanine + ATP + UDP-N-acetylmuramate => ADP + H+ + phosphate + UDP-N-acetylmuramoyl-L-alanine  (cytosol)
   Genes: g.25005.CDS.303

34. UDP-N-acetylmuramoyl-L-alanyl-D-glutamate synthetase, EC 6.3.2.9
   ATP + D-Glutamate + UDP-N-acetylmuramoyl-L-alanine => ADP + H+ + phosphate + UDP-N-acetylmuramoyl-L-alanyl-D-glutamate  (cytosol)
   Genes: g.25005.CDS.1872

35. UDP-N-acetylmuramoyl-L-alanyl-D-glutamyl-meso-2,6-diaminopimelate synthetase, EC 6.3.2.13
   meso-2,6-Diaminoheptanedioate + ATP + UDP-N-acetylmuramoyl-L-alanyl-D-glutamate => ADP + H+ + phosphate + UDP-N-acetylmuramoyl-L-alanyl-D-gamma-glutamyl-meso-2,6-diaminopimelate  (cytosol)
   Genes: g.25005.CDS.577

36. UDP-N-acetylmuramoyl-L-alanyl-D-glutamyl-meso-2,6-diaminopimeloyl-D-alanyl-D-alanine synthetase, EC 6.3.2.15
   D-Alanyl-D-alanine + ATP + UDP-N-acetylmuramoyl-L-alanyl-D-gamma-glutamyl-meso-2,6-diaminopimelate => ADP + H+ + phosphate + UDP-N-acetylmuramoyl-L-alanyl-D-glutamyl-meso-2,6-diaminopimeloyl-D-alanyl-D-alanine  (cytosol)
   Genes: g.25005.CDS.994

37. Undecaprenyl diphosphate synthase, EC 2.5.1.31
   Farnesyl diphosphate + 8 Isopentenyl diphosphate => 8 Diphosphate + Undecaprenyl diphosphate  (cytosol)
   Genes: g.25005.CDS.1203

38. URFGTT, EC 2.1.1.-
   2-Octaprenyl-6-methoxy-1,4-benzoquinone + S-Adenosyl-L-methionine => 2-Octaprenyl-3-methyl-6-methoxy-1,4-benzoquinone + S-Adenosyl-L-homocysteine + H+  (cytosol)
   Genes: 1163399.5.3733_13.peg

Genes: g.25005.CDS.1290, g.25005.CDS.156, g.25005.CDS.2125, 1163399.5.3776_5_4.peg, g.25005.CDS.427, g.25005.CDS.45, g.25005.CDS.3521, g.25005.CDS.3729, 1163399.5.3029_3.peg, g.25005.CDS.1859, g.25005.CDS.125, g.25005.CDS.595, g.25005.CDS.577, g.25005.CDS.734, g.25005.CDS.1872, g.25005.CDS.303, g.25005.CDS.1734, g.25005.CDS.268, g.25005.CDS.1203, g.25005.CDS.994, 1163399.5.3733_13.peg

Subsystem: Cell wall biosynthesis